output_orthofinder_from_UTI89 (PaulineGHG/aucomana): D-fructuronate degradation
Organism: an organism or community that the file does not name
4 reactions and 5 genes.

- D-mannonate → 2-dehydro-3-deoxy-D-gluconate + H2O in the cytosol. mannonate dehydratase, encoded by SF4198.
- 2-dehydro-3-deoxy-D-gluconate + ATP → H+ + 2-dehydro-3-deoxy-D-gluconate 6-phosphate + ADP in the cytosol. hypothetical sugar kinase YdjH, encoded by (SF1451) or (SF3557).
- 2-dehydro-3-deoxy-D-gluconate 6-phosphate → pyruvate + D-glyceraldehyde 3-phosphate in the cytosol. 2-keto-3-deoxygluconate 6-phosphate aldolase, encoded by SF1860.
- D-mannonate + NAD+ ⇌ D-fructuronate + NADH + H+ in the cytosol. D-mannonate oxidoreductase, encoded by SF4197.

Genes: SF1451, SF3557, SF1860, SF4198, SF4197